Glycine, serine and threonine metabolism in an organism or community that the file does not name
Subsystem of SRR9222002.asm1 (Gibbons-Lab/2021_microbiome_course_data), a genome-scale metabolic model of an organism or community that the file does not name. It holds 8 reactions and 11 genes.
The model file names no subsystems; reactions are grouped by the subsystem or pathway that their identifiers have in BiGG, VMH, KEGG or MetaCyc, so a group may be only a fragment of its pathway.

1. CHOLD3
   Choline + Nicotinamide adenine dinucleotide phosphate => Betaine aldehyde + H+ + Nicotinamide adenine dinucleotide phosphate - reduced  (cytosol)
   Genes: k141_20_8

2. Betaine-aldehyde dehydrogenase, EC 1.2.1.8
   Betaine aldehyde + H2O + Nicotinamide adenine dinucleotide => Glycine betaine + 2 H+ + Nicotinamide adenine dinucleotide - reduced  (cytosol)
   Genes: k141_8_17

3. Glycine-cleavage complex, EC 1.4.4.2
   Glycine + H+ + Lipoylprotein S2X => S Aminomethyldihydrolipoylprotein CH6NS2X + CO2  (cytosol)
   Genes: k141_42_81 or (k141_42_81 and k141_43_82) or (k141_42_81 and k141_68_4 and k141_86_59)

4. 2-Oxobutanoate dehydrogenase, cytosolic
   2-Oxobutanoate + Coenzyme A + Nicotinamide adenine dinucleotide => CO2 + Nicotinamide adenine dinucleotide - reduced + Propanoyl-CoA  (cytosol)
   Genes: (k141_24_2 and k141_24_41) or (k141_24_2 and k141_86_59)

5. SERDA
   L-Serine => 2-aminoprop-2-enoate + H2O + H+  (cytosol)
   Genes: k141_7_20

6. APDH
   2-aminoprop-2-enoate + H2O + H+ => Ammonium + Pyruvate  (cytosol)

7. Serine racemase, EC 5.1.1.10, 5.1.1.18
   L-Serine <=> D-Serine  (cytosol)
   Genes: k141_70_309

8. L-serine ammonia-lyase, EC 4.3.1.15, 4.3.1.17, 4.3.1.19
   L-Serine => H+ + Ammonia + Pyruvate  (cytosol)
   Genes: k141_62_20